Path2Models BMID000000142546: D-Alanine metabolism
Organism: Rhodospirillum rubrum F11
3 reactions and 3 genes.
The model assigns no subsystems; reactions are grouped by the KEGG pathway of their KEGG reaction, so a group may be only a fragment of its pathway. Arrows are two-way because the pipeline did not curate directions.

reaction | equation | compartment | EC | gene rule | PMID
D-alanine:D-alanine ligase (ADP-forming) | H(+) + D-alanyl-D-alanine + ADP + phosphate <-> 2 D-alanine zwitterion + ATP | intracellular | 6.3.2.4 | F11_04880 | -
D-Alanine:2-oxoglutarate aminotransferase | pyruvate + D-glutamate <-> D-alanine zwitterion + 2-oxoglutarate | intracellular | 2.6.1.21 | F11_08670 | -
alanine racemase | D-alanine zwitterion <-> L-alanine zwitterion | intracellular | 5.1.1.1 | F11_02095 | -

Genes: F11_04880, F11_08670, F11_02095